Carbohydrates and related molecules in an organism or community that the file does not name
Subsystem of lane122s000605_bin.3.p (franciscozorrilla/soil_auxo), a genome-scale metabolic model of an organism or community that the file does not name. It holds 8 reactions and 4 genes.
The model file names no subsystems; reactions are grouped by the subsystem or pathway that their identifiers have in BiGG, VMH, KEGG or MetaCyc, so a group may be only a fragment of its pathway.

reaction | equation | compartment | EC | gene rule | PMID
Aldehyde dehydrogenase  propanal  NAD | H2O + Nicotinamide adenine dinucleotide + Propanal => 2 H+ + Nicotinamide adenine dinucleotide - reduced + Propionate (n-C3:0) | cytosol | - | NODE_631_length_3108_cov_1_677004_4 | -
Aldehyde dehydrogenase  aminoacetaldehyde  NAD | Aminoacetaldehyde C2H5NO + H2O + Nicotinamide adenine dinucleotide => Glycine + 2 H+ + Nicotinamide adenine dinucleotide - reduced | cytosol | - | NODE_631_length_3108_cov_1_677004_4 | -
Aldehyde dehydrogenase  hexanal  NAD | H2O + Hexanal + Nicotinamide adenine dinucleotide => 2 H+ + Hexanoate (n-C6:0) + Nicotinamide adenine dinucleotide - reduced | cytosol | 1.2.1.3, 1.2.1.36, 1.2.1.48, 1.2.1.5 | NODE_631_length_3108_cov_1_677004_4 | -
FORAMD | Formamide + H2O => Formate + Ammonium | cytosol | 3.5.1.49 | NODE_1249_length_1974_cov_1_741170_3 | -
Glyoxalate carboligase | 2 Glyoxylate + H+ => 2 Hydroxy 3 oxopropanoate + CO2 | cytosol | 4.1.1.47 | NODE_724_length_2819_cov_2_582057_1 | -
2 hydroxy 3 oxopropionate reductase  NAD | (R)-Glycerate + Nicotinamide adenine dinucleotide <=> 2 Hydroxy 3 oxopropanoate + H+ + Nicotinamide adenine dinucleotide - reduced | cytosol | 1.1.1.60 | NODE_631_length_3108_cov_1_677004_3 | -
Inositol catabolic reactions  lumped | 2-Inosose + ATP => ADP + Dihydroxyacetone phosphate + 2 H+ + Malonate semialdehyde | cytosol | - | - | -
Methyl cis aconitase | 2-Methylcitrate <=> Methylisocitrate | cytosol | - | - | -

Genes: NODE_631_length_3108_cov_1_677004_4, NODE_1249_length_1974_cov_1_741170_3, NODE_724_length_2819_cov_2_582057_1, NODE_631_length_3108_cov_1_677004_3